Cardiolipin Biosynthesis CL(8:0/23:0/25:0/25:0) (SMP0288093)

Organism: Homo sapiens
Category: Metabolite Pathway / Metabolic

Description:
Cardiolipin (CL) is an important component of the inner mitochondrial membrane where it constitutes about 20% of the total lipid composition. It is essential for the optimal function of numerous enzymes that are involved in mitochondrial energy metabolism (Wikipedia). Cardiolipin biosynthesis occurs mainly in the mitochondria, but there also exists an alternative synthesis route for CDP-diacylglycerol that takes place in the endoplasmic reticulum. This second route may supplement this pathway. All membrane-localized enzymes are coloured dark green in the image. First, dihydroxyacetone phosphate (or glycerone phosphate) from glycolysis is used by the cytosolic enzyme glycerol-3-phosphate dehydrogenase [NAD(+)] to synthesize sn-glycerol 3-phosphate. Second, the mitochondrial outer membrane enzyme glycerol-3-phosphate acyltransferase esterifies an acyl-group to the sn-1 position of sn-glycerol 3-phosphate to form 1-acyl-sn-glycerol 3-phosphate (lysophosphatidic acid or LPA). Third, the enzyme 1-acyl-sn-glycerol-3-phosphate acyltransferase converts LPA into phosphatidic acid (PA or 1,2-diacyl-sn-glycerol 3-phosphate) by esterifying an acyl-group to the sn-2 position of the glycerol backbone. PA is then transferred to the inner mitochondrial membrane to continue cardiolipin synthesis. Fourth, magnesium-dependent phosphatidate cytidylyltransferase catalyzes the conversion of PA into CDP-diacylglycerol. Fifth, CDP-diacylglycerol--glycerol-3-phosphate 3-phosphatidyltransferase synthesizes phosphatidylglycerophosphate (PGP). Sixth, phosphatidylglycerophosphatase and protein-tyrosine phosphatase dephosphorylates PGP to form phosphatidylglycerol (PG). Last, cardiolipin synthase catalyzes the synthesis of cardiolipin by transferring a phosphatidyl group from a second CDP-diacylglycerol to PG. It requires a divalent metal cation cofactor.

Proteins:
Glycerol-3-phosphate dehydrogenase [NAD(+)], cytoplasmic (GPD1, P21695); 1-Acyl-sn-glycerol-3-phosphate acyltransferase epsilon (AGPAT5, Q9NUQ2); Phosphatidate cytidylyltransferase 2 (CDS2, O95674); CDP-diacylglycerol--glycerol-3-phosphate 3-phosphatidyltransferase, mitochondrial (PGS1, Q32NB8); Phosphatidylglycerophosphatase and protein-tyrosine phosphatase 1 (PTPMT1, Q8WUK0); Cardiolipin synthase (CRLS1, Q9UJA2); Glycerol-3-phosphate acyltransferase

Genes in the diagram:
GPAM

Metabolites:
CDP-DG(25:0/25:0); Coenzyme A; Cytidine monophosphate; Cytidine triphosphate; Dihydroxyacetone phosphate; Glycerol 3-phosphate; Hydrogen Ion; LysoPA(8:0/0:0); NAD; NADH; Octanoyl-CoA; PG(16:0/16:0); Phosphate; Pyrophosphate; Water

Reactions among these elements:
1. Dihydroxyacetone phosphate + NADH => Glycerol 3-phosphate + NAD; catalysed by Glycerol-3-phosphate dehydrogenase [NAD(+)], cytoplasmic (GPD1)
2. Octanoyl-CoA + Glycerol 3-phosphate => Coenzyme A + LysoPA(8:0/0:0); catalysed by Glycerol-3-phosphate acyltransferase (GPAM)

References:
PMID 16678169, PMID 21173190, PMID 22409430, PMID 16460752, PMID 24549054, PMID 7772607, PMID 14702039, PMID 17974005